Metabolic pathways - Pseudomonas iranensis (part 1 of 9)
KEGG pathway pie01100
Organism: Pseudomonas iranensis (Prokaryotes > Bacteria > other Gammaproteobacteria > Pseudomonas)
Derived from the reference map by orthology, which does not show that the pathway is active here.
Only part of this genome's gene assignments is listed here.
Class: Pathway map

Fatty acid biosynthesis, elongation (module M00083, complete in this genome):
(1) Acetyl-[acyl-carrier protein] + Malonyl-[acyl-carrier protein] <=> Acetoacetyl-[acp]. Acetyl-[acyl-carrier protein] + Malonyl-[acyl-carrier protein] <=> Acetoacetyl-[acp] + CO2 + Acyl-carrier protein (R04355, EC 2.3.1.179, 2.3.1.41). Catalysed by 3-oxoacyl-[acyl-carrier-protein] synthase I: HU724_003015, fabB (HU724_021090); 3-oxoacyl-[acyl-carrier-protein] synthase II: HU724_003000, fabF (HU724_020260), fabF (HU724_020780).
(2) Acetoacetyl-[acp] <=> (3R)-3-Hydroxybutanoyl-[acyl-carrier protein]. (3R)-3-Hydroxybutanoyl-[acyl-carrier protein] + NADP+ <=> Acetoacetyl-[acp] + NADPH + H+ (R04533, EC 1.1.1.100). Catalysed by 3-oxoacyl-[acyl-carrier protein] reductase: fabG (HU724_003005), HU724_004200, HU724_009515, fabG (HU724_020790), HU724_022460.
(3) (3R)-3-Hydroxybutanoyl-[acyl-carrier protein] <=> But-2-enoyl-[acyl-carrier protein]. (3R)-3-Hydroxybutanoyl-[acyl-carrier protein] <=> But-2-enoyl-[acyl-carrier protein] + H2O (R04428, EC 4.2.1.59). Catalysed by 3-hydroxyacyl-[acyl-carrier protein] dehydratase / trans-2-decenoyl-[acyl-carrier protein] isomerase: fabA (HU724_021085); 3-hydroxyacyl-[acyl-carrier-protein] dehydratase: fabZ (HU724_006400).
(4) But-2-enoyl-[acyl-carrier protein] <=> Butyryl-[acp]. Butyryl-[acp] + NAD+ <=> But-2-enoyl-[acyl-carrier protein] + NADH + H+ (R04429, EC 1.3.1.9). Catalysed by enoyl-[acyl-carrier protein] reductase I: HU724_011410. Alternatively: Butyryl-[acp] + NADP+ <=> But-2-enoyl-[acyl-carrier protein] + NADPH + H+ (R04430, EC 1.3.1.10). Catalysed by enoyl-[acyl-carrier protein] reductase I: HU724_011410.
(5) Butyryl-[acp] + Malonyl-[acyl-carrier protein] <=> 3-Oxohexanoyl-[acp]. Butyryl-[acp] + Malonyl-[acyl-carrier protein] <=> 3-Oxohexanoyl-[acp] + CO2 + Acyl-carrier protein (R04952, EC 2.3.1.179, 2.3.1.41). Catalysed by 3-oxoacyl-[acyl-carrier-protein] synthase I: HU724_003015, fabB; 3-oxoacyl-[acyl-carrier-protein] synthase II: HU724_003000, fabF.
(6) 3-Oxohexanoyl-[acp] <=> (3R)-3-Hydroxyhexanoyl-[acyl-carrier protein]. (3R)-3-Hydroxyhexanoyl-[acyl-carrier protein] + NADP+ <=> 3-Oxohexanoyl-[acp] + NADPH + H+ (R04953, EC 1.1.1.100). Catalysed by 3-oxoacyl-[acyl-carrier protein] reductase: fabG, HU724_004200, HU724_009515, HU724_022460.
(7) (3R)-3-Hydroxyhexanoyl-[acyl-carrier protein] <=> trans-Hex-2-enoyl-[acp]. (3R)-3-Hydroxyhexanoyl-[acyl-carrier protein] <=> trans-Hex-2-enoyl-[acp] + H2O (R04954, EC 4.2.1.59). Catalysed by 3-hydroxyacyl-[acyl-carrier protein] dehydratase / trans-2-decenoyl-[acyl-carrier protein] isomerase: fabA; 3-hydroxyacyl-[acyl-carrier-protein] dehydratase: fabZ.
(8) trans-Hex-2-enoyl-[acp] <=> Hexanoyl-[acp]. Hexanoyl-[acp] + NAD+ <=> trans-Hex-2-enoyl-[acp] + NADH + H+ (R04955, EC 1.3.1.9). Catalysed by enoyl-[acyl-carrier protein] reductase I: HU724_011410. Alternatively: Hexanoyl-[acp] + NADP+ <=> trans-Hex-2-enoyl-[acp] + NADPH + H+ (R04956, EC 1.3.1.10). Catalysed by enoyl-[acyl-carrier protein] reductase I: HU724_011410.
(9) Hexanoyl-[acp] + Malonyl-[acyl-carrier protein] <=> 3-Oxooctanoyl-[acp]. Hexanoyl-[acp] + Malonyl-[acyl-carrier protein] <=> 3-Oxooctanoyl-[acp] + CO2 + Acyl-carrier protein (R04957, EC 2.3.1.179, 2.3.1.41). Catalysed by 3-oxoacyl-[acyl-carrier-protein] synthase I: HU724_003015, fabB; 3-oxoacyl-[acyl-carrier-protein] synthase II: HU724_003000, fabF.
(10) 3-Oxooctanoyl-[acp] <=> (3R)-3-Hydroxyoctanoyl-[acyl-carrier protein]. (3R)-3-Hydroxyoctanoyl-[acyl-carrier protein] + NADP+ <=> 3-Oxooctanoyl-[acp] + NADPH + H+ (R04536, EC 1.1.1.100). Catalysed by 3-oxoacyl-[acyl-carrier protein] reductase: fabG, HU724_004200, HU724_009515, HU724_022460.
(11) (3R)-3-Hydroxyoctanoyl-[acyl-carrier protein] <=> trans-Oct-2-enoyl-[acp]. (3R)-3-Hydroxyoctanoyl-[acyl-carrier protein] <=> trans-Oct-2-enoyl-[acp] + H2O (R04537, EC 4.2.1.59). Catalysed by 3-hydroxyacyl-[acyl-carrier protein] dehydratase / trans-2-decenoyl-[acyl-carrier protein] isomerase: fabA; 3-hydroxyacyl-[acyl-carrier-protein] dehydratase: fabZ.
(12) trans-Oct-2-enoyl-[acp] <=> Octanoyl-[acp]. Octanoyl-[acp] + NAD+ <=> trans-Oct-2-enoyl-[acp] + NADH + H+ (R04958, EC 1.3.1.9). Catalysed by enoyl-[acyl-carrier protein] reductase I: HU724_011410. Alternatively: Octanoyl-[acp] + NADP+ <=> trans-Oct-2-enoyl-[acp] + NADPH + H+ (R04959, EC 1.3.1.10). Catalysed by enoyl-[acyl-carrier protein] reductase I: HU724_011410.
(13) Octanoyl-[acp] + Malonyl-[acyl-carrier protein] <=> 3-Oxodecanoyl-[acp]. Octanoyl-[acp] + Malonyl-[acyl-carrier protein] <=> 3-Oxodecanoyl-[acp] + CO2 + Acyl-carrier protein (R04960, EC 2.3.1.179, 2.3.1.41). Catalysed by 3-oxoacyl-[acyl-carrier-protein] synthase I: HU724_003015, fabB; 3-oxoacyl-[acyl-carrier-protein] synthase II: HU724_003000, fabF.
(14) 3-Oxodecanoyl-[acp] <=> (3R)-3-Hydroxydecanoyl-[acyl-carrier protein]. (3R)-3-Hydroxydecanoyl-[acyl-carrier protein] + NADP+ <=> 3-Oxodecanoyl-[acp] + NADPH (R04534, EC 1.1.1.100). Catalysed by 3-oxoacyl-[acyl-carrier protein] reductase: fabG, HU724_004200, HU724_009515, HU724_022460.
(15) (3R)-3-Hydroxydecanoyl-[acyl-carrier protein] <=> trans-Dec-2-enoyl-[acp]. (3R)-3-Hydroxydecanoyl-[acyl-carrier protein] <=> trans-Dec-2-enoyl-[acp] + H2O (R04535, EC 4.2.1.59). Catalysed by 3-hydroxyacyl-[acyl-carrier protein] dehydratase / trans-2-decenoyl-[acyl-carrier protein] isomerase: fabA; 3-hydroxyacyl-[acyl-carrier-protein] dehydratase: fabZ.
(16) trans-Dec-2-enoyl-[acp] <=> Decanoyl-[acp]. Decanoyl-[acp] + NAD+ <=> trans-Dec-2-enoyl-[acp] + NADH + H+ (R04961, EC 1.3.1.9). Catalysed by enoyl-[acyl-carrier protein] reductase I: HU724_011410. Alternatively: Decanoyl-[acp] + NADP+ <=> trans-Dec-2-enoyl-[acp] + NADPH + H+ (R04962, EC 1.3.1.10). Catalysed by enoyl-[acyl-carrier protein] reductase I: HU724_011410.
(17) Decanoyl-[acp] + Malonyl-[acyl-carrier protein] <=> 3-Oxododecanoyl-[acp]. Decanoyl-[acp] + Malonyl-[acyl-carrier protein] <=> 3-Oxododecanoyl-[acp] + CO2 + Acyl-carrier protein (R04963, EC 2.3.1.179, 2.3.1.41). Catalysed by 3-oxoacyl-[acyl-carrier-protein] synthase I: HU724_003015, fabB; 3-oxoacyl-[acyl-carrier-protein] synthase II: HU724_003000, fabF.
(18) 3-Oxododecanoyl-[acp] <=> (3R)-3-Hydroxydodecanoyl-[acyl-carrier protein]. (3R)-3-Hydroxydodecanoyl-[acyl-carrier protein] + NADP+ <=> 3-Oxododecanoyl-[acp] + NADPH + H+ (R04964, EC 1.1.1.100). Catalysed by 3-oxoacyl-[acyl-carrier protein] reductase: fabG, HU724_004200, HU724_009515, HU724_022460.
(19) (3R)-3-Hydroxydodecanoyl-[acyl-carrier protein] <=> trans-Dodec-2-enoyl-[acp]. (3R)-3-Hydroxydodecanoyl-[acyl-carrier protein] <=> trans-Dodec-2-enoyl-[acp] + H2O (R04965, EC 4.2.1.59). Catalysed by 3-hydroxyacyl-[acyl-carrier protein] dehydratase / trans-2-decenoyl-[acyl-carrier protein] isomerase: fabA; 3-hydroxyacyl-[acyl-carrier-protein] dehydratase: fabZ.
(20) trans-Dodec-2-enoyl-[acp] <=> Dodecanoyl-[acyl-carrier protein]. Dodecanoyl-[acyl-carrier protein] + NAD+ <=> trans-Dodec-2-enoyl-[acp] + NADH + H+ (R04724, EC 1.3.1.9). Catalysed by enoyl-[acyl-carrier protein] reductase I: HU724_011410. Alternatively: Dodecanoyl-[acyl-carrier protein] + NADP+ <=> trans-Dodec-2-enoyl-[acp] + NADPH + H+ (R04725, EC 1.3.1.10). Catalysed by enoyl-[acyl-carrier protein] reductase I: HU724_011410.
(21) Dodecanoyl-[acyl-carrier protein] + Malonyl-[acyl-carrier protein] <=> 3-Oxotetradecanoyl-[acp]. Dodecanoyl-[acyl-carrier protein] + Malonyl-[acyl-carrier protein] <=> 3-Oxotetradecanoyl-[acp] + CO2 + Acyl-carrier protein (R04726, EC 2.3.1.179, 2.3.1.41). Catalysed by 3-oxoacyl-[acyl-carrier-protein] synthase I: HU724_003015, fabB; 3-oxoacyl-[acyl-carrier-protein] synthase II: HU724_003000, fabF.
(22) 3-Oxotetradecanoyl-[acp] <=> (3R)-3-Hydroxytetradecanoyl-[acyl-carrier protein]. (3R)-3-Hydroxytetradecanoyl-[acyl-carrier protein] + NADP+ <=> 3-Oxotetradecanoyl-[acp] + NADPH + H+ (R04566, EC 1.1.1.100). Catalysed by 3-oxoacyl-[acyl-carrier protein] reductase: fabG, HU724_004200, HU724_009515, HU724_022460.
(23) (3R)-3-Hydroxytetradecanoyl-[acyl-carrier protein] <=> trans-Tetradec-2-enoyl-[acp]. (3R)-3-Hydroxytetradecanoyl-[acyl-carrier protein] <=> trans-Tetradec-2-enoyl-[acp] + H2O (R04568, EC 4.2.1.59). Catalysed by 3-hydroxyacyl-[acyl-carrier protein] dehydratase / trans-2-decenoyl-[acyl-carrier protein] isomerase: fabA; 3-hydroxyacyl-[acyl-carrier-protein] dehydratase: fabZ.
(24) trans-Tetradec-2-enoyl-[acp] <=> Tetradecanoyl-[acp]. Tetradecanoyl-[acp] + NAD+ <=> trans-Tetradec-2-enoyl-[acp] + NADH + H+ (R04966, EC 1.3.1.9). Catalysed by enoyl-[acyl-carrier protein] reductase I: HU724_011410. Alternatively: Tetradecanoyl-[acp] + NADP+ <=> trans-Tetradec-2-enoyl-[acp] + NADPH + H+ (R04967, EC 1.3.1.10). Catalysed by enoyl-[acyl-carrier protein] reductase I: HU724_011410.
(25) Tetradecanoyl-[acp] + Malonyl-[acyl-carrier protein] <=> 3-Oxohexadecanoyl-[acp]. Tetradecanoyl-[acp] + Malonyl-[acyl-carrier protein] <=> 3-Oxohexadecanoyl-[acp] + CO2 + Acyl-carrier protein (R04968, EC 2.3.1.179, 2.3.1.41). Catalysed by 3-oxoacyl-[acyl-carrier-protein] synthase I: HU724_003015, fabB; 3-oxoacyl-[acyl-carrier-protein] synthase II: HU724_003000, fabF.
(26) 3-Oxohexadecanoyl-[acp] <=> (3R)-3-Hydroxypalmitoyl-[acyl-carrier protein]. (3R)-3-Hydroxypalmitoyl-[acyl-carrier protein] + NADP+ <=> 3-Oxohexadecanoyl-[acp] + NADPH + H+ (R04543, EC 1.1.1.100). Catalysed by 3-oxoacyl-[acyl-carrier protein] reductase: fabG, HU724_004200, HU724_009515, HU724_022460.
(27) (3R)-3-Hydroxypalmitoyl-[acyl-carrier protein] <=> trans-Hexadec-2-enoyl-[acp]. (3R)-3-Hydroxypalmitoyl-[acyl-carrier protein] <=> trans-Hexadec-2-enoyl-[acp] + H2O (R04544, EC 4.2.1.59). Catalysed by 3-hydroxyacyl-[acyl-carrier protein] dehydratase / trans-2-decenoyl-[acyl-carrier protein] isomerase: fabA; 3-hydroxyacyl-[acyl-carrier-protein] dehydratase: fabZ.
(28) trans-Hexadec-2-enoyl-[acp] <=> Hexadecanoyl-[acp]. Hexadecanoyl-[acp] + NAD+ <=> trans-Hexadec-2-enoyl-[acp] + NADH + H+ (R04969, EC 1.3.1.9). Catalysed by enoyl-[acyl-carrier protein] reductase I: HU724_011410. Alternatively: Hexadecanoyl-[acp] + NADP+ <=> trans-Hexadec-2-enoyl-[acp] + NADPH + H+ (R04970, EC 1.3.1.10). Catalysed by enoyl-[acyl-carrier protein] reductase I: HU724_011410.

beta-Oxidation (module M00087, complete in this genome):
(1) Palmitoyl-CoA <=> trans-Hexadec-2-enoyl-CoA. Palmitoyl-CoA + FAD <=> trans-Hexadec-2-enoyl-CoA + FADH2 (R01279, EC 1.3.8.7, 1.3.8.8). Catalysed by acyl-CoA dehydrogenase: HU724_009805, HU724_018255; long-chain-acyl-CoA dehydrogenase: HU724_023375.
(2) trans-Hexadec-2-enoyl-CoA <=> (S)-3-Hydroxyhexadecanoyl-CoA. (S)-3-Hydroxyhexadecanoyl-CoA <=> trans-Hexadec-2-enoyl-CoA + H2O (R04738, EC 4.2.1.17). Catalysed by enoyl-CoA hydratase: HU724_014865; 3-hydroxyacyl-CoA dehydrogenase / enoyl-CoA hydratase / 3-hydroxybutyryl-CoA epimerase: HU724_009420; 3-hydroxyacyl-CoA dehydrogenase / enoyl-CoA hydratase / 3-hydroxybutyryl-CoA epimerase / enoyl-CoA isomerase: fadB (HU724_019515).
(3) (S)-3-Hydroxyhexadecanoyl-CoA <=> 3-Oxopalmitoyl-CoA. (S)-3-Hydroxyhexadecanoyl-CoA + NAD+ <=> 3-Oxopalmitoyl-CoA + NADH + H+ (R04737, EC 1.1.1.35). Catalysed by 3-hydroxyacyl-CoA dehydrogenase / enoyl-CoA hydratase / 3-hydroxybutyryl-CoA epimerase: HU724_009420; 3-hydroxyacyl-CoA dehydrogenase / enoyl-CoA hydratase / 3-hydroxybutyryl-CoA epimerase / enoyl-CoA isomerase: fadB.
(4) 3-Oxopalmitoyl-CoA <=> Tetradecanoyl-CoA + Acetyl-CoA. Tetradecanoyl-CoA + Acetyl-CoA <=> CoA + 3-Oxopalmitoyl-CoA (R03991, EC 2.3.1.16). Catalysed by acetyl-CoA acyltransferase: fadA (HU724_019510), HU724_020485.
(5) Tetradecanoyl-CoA <=> trans-Tetradec-2-enoyl-CoA. Tetradecanoyl-CoA + FAD <=> trans-Tetradec-2-enoyl-CoA + FADH2 (R03990, EC 1.3.8.7, 1.3.8.8). Catalysed by acyl-CoA dehydrogenase: HU724_009805, HU724_018255; long-chain-acyl-CoA dehydrogenase: HU724_023375.
(6) trans-Tetradec-2-enoyl-CoA <=> (S)-3-Hydroxytetradecanoyl-CoA. (S)-3-Hydroxytetradecanoyl-CoA <=> trans-Tetradec-2-enoyl-CoA + H2O (R04740, EC 4.2.1.17). Catalysed by enoyl-CoA hydratase: HU724_014865; 3-hydroxyacyl-CoA dehydrogenase / enoyl-CoA hydratase / 3-hydroxybutyryl-CoA epimerase: HU724_009420; 3-hydroxyacyl-CoA dehydrogenase / enoyl-CoA hydratase / 3-hydroxybutyryl-CoA epimerase / enoyl-CoA isomerase: fadB.
(7) (S)-3-Hydroxytetradecanoyl-CoA <=> 3-Oxotetradecanoyl-CoA. (S)-3-Hydroxytetradecanoyl-CoA + NAD+ <=> 3-Oxotetradecanoyl-CoA + NADH (R04739, EC 1.1.1.35). Catalysed by 3-hydroxyacyl-CoA dehydrogenase / enoyl-CoA hydratase / 3-hydroxybutyryl-CoA epimerase: HU724_009420; 3-hydroxyacyl-CoA dehydrogenase / enoyl-CoA hydratase / 3-hydroxybutyryl-CoA epimerase / enoyl-CoA isomerase: fadB.
(8) 3-Oxotetradecanoyl-CoA <=> Lauroyl-CoA + Acetyl-CoA. Lauroyl-CoA + Acetyl-CoA <=> CoA + 3-Oxotetradecanoyl-CoA (R03858, EC 2.3.1.16). Catalysed by acetyl-CoA acyltransferase: fadA, HU724_020485.
(9) Lauroyl-CoA <=> 2-trans-Dodecenoyl-CoA. Lauroyl-CoA + FAD <=> 2-trans-Dodecenoyl-CoA + FADH2 (R03857, EC 1.3.8.7, 1.3.8.8). Catalysed by acyl-CoA dehydrogenase: HU724_009805, HU724_018255; long-chain-acyl-CoA dehydrogenase: HU724_023375.
(10) 2-trans-Dodecenoyl-CoA <=> (S)-3-Hydroxydodecanoyl-CoA. (S)-3-Hydroxydodecanoyl-CoA <=> 2-trans-Dodecenoyl-CoA + H2O (R04170, EC 4.2.1.17). Catalysed by enoyl-CoA hydratase: HU724_014865; 3-hydroxyacyl-CoA dehydrogenase / enoyl-CoA hydratase / 3-hydroxybutyryl-CoA epimerase: HU724_009420; 3-hydroxyacyl-CoA dehydrogenase / enoyl-CoA hydratase / 3-hydroxybutyryl-CoA epimerase / enoyl-CoA isomerase: fadB.
(11) (S)-3-Hydroxydodecanoyl-CoA <=> 3-Oxododecanoyl-CoA. (S)-3-Hydroxydodecanoyl-CoA + NAD+ <=> 3-Oxododecanoyl-CoA + NADH + H+ (R04741, EC 1.1.1.35). Catalysed by 3-hydroxyacyl-CoA dehydrogenase / enoyl-CoA hydratase / 3-hydroxybutyryl-CoA epimerase: HU724_009420; 3-hydroxyacyl-CoA dehydrogenase / enoyl-CoA hydratase / 3-hydroxybutyryl-CoA epimerase / enoyl-CoA isomerase: fadB.
(12) 3-Oxododecanoyl-CoA <=> Decanoyl-CoA + Acetyl-CoA. Decanoyl-CoA + Acetyl-CoA <=> CoA + 3-Oxododecanoyl-CoA (R04742, EC 2.3.1.16). Catalysed by acetyl-CoA acyltransferase: fadA, HU724_020485.
(13) Decanoyl-CoA <=> trans-Dec-2-enoyl-CoA. Decanoyl-CoA + FAD <=> trans-Dec-2-enoyl-CoA + FADH2 (R04754, EC 1.3.8.7, 1.3.8.8). Catalysed by acyl-CoA dehydrogenase: HU724_009805, HU724_018255; long-chain-acyl-CoA dehydrogenase: HU724_023375.
(14) trans-Dec-2-enoyl-CoA <=> (S)-Hydroxydecanoyl-CoA. (S)-Hydroxydecanoyl-CoA <=> trans-Dec-2-enoyl-CoA + H2O (R04744, EC 4.2.1.17). Catalysed by enoyl-CoA hydratase: HU724_014865; 3-hydroxyacyl-CoA dehydrogenase / enoyl-CoA hydratase / 3-hydroxybutyryl-CoA epimerase: HU724_009420; 3-hydroxyacyl-CoA dehydrogenase / enoyl-CoA hydratase / 3-hydroxybutyryl-CoA epimerase / enoyl-CoA isomerase: fadB.
(15) (S)-Hydroxydecanoyl-CoA <=> 3-Oxodecanoyl-CoA. Reaction R04743.
(16) 3-Oxodecanoyl-CoA <=> Octanoyl-CoA + Acetyl-CoA. Octanoyl-CoA + Acetyl-CoA <=> CoA + 3-Oxodecanoyl-CoA (R03778, EC 2.3.1.16). Catalysed by acetyl-CoA acyltransferase: fadA, HU724_020485.
(17) Octanoyl-CoA <=> trans-Oct-2-enoyl-CoA. Octanoyl-CoA + FAD <=> trans-Oct-2-enoyl-CoA + FADH2 (R03777, EC 1.3.8.7, 1.3.8.8). Catalysed by acyl-CoA dehydrogenase: HU724_009805, HU724_018255; long-chain-acyl-CoA dehydrogenase: HU724_023375.
(18) trans-Oct-2-enoyl-CoA <=> (S)-3-Hydroxyoctanoyl-CoA. (S)-3-Hydroxyoctanoyl-CoA <=> trans-Oct-2-enoyl-CoA + H2O (R04746, EC 4.2.1.17). Catalysed by enoyl-CoA hydratase: HU724_014865; 3-hydroxyacyl-CoA dehydrogenase / enoyl-CoA hydratase / 3-hydroxybutyryl-CoA epimerase: HU724_009420; 3-hydroxyacyl-CoA dehydrogenase / enoyl-CoA hydratase / 3-hydroxybutyryl-CoA epimerase / enoyl-CoA isomerase: fadB.
(19) (S)-3-Hydroxyoctanoyl-CoA <=> 3-Oxooctanoyl-CoA. (S)-3-Hydroxyoctanoyl-CoA + NAD+ <=> 3-Oxooctanoyl-CoA + NADH + H+ (R04745, EC 1.1.1.35). Catalysed by 3-hydroxyacyl-CoA dehydrogenase / enoyl-CoA hydratase / 3-hydroxybutyryl-CoA epimerase: HU724_009420; 3-hydroxyacyl-CoA dehydrogenase / enoyl-CoA hydratase / 3-hydroxybutyryl-CoA epimerase / enoyl-CoA isomerase: fadB.
(20) 3-Oxooctanoyl-CoA <=> Hexanoyl-CoA + Acetyl-CoA. Hexanoyl-CoA + Acetyl-CoA <=> CoA + 3-Oxooctanoyl-CoA (R04747, EC 2.3.1.16). Catalysed by acetyl-CoA acyltransferase: fadA, HU724_020485.
(21) Hexanoyl-CoA <=> trans-Hex-2-enoyl-CoA. Hexanoyl-CoA + FAD <=> trans-Hex-2-enoyl-CoA + FADH2 (R04751, EC 1.3.8.1, 1.3.8.7, 1.3.8.8). Catalysed by butyryl-CoA dehydrogenase: HU724_014860; acyl-CoA dehydrogenase: HU724_009805, HU724_018255; long-chain-acyl-CoA dehydrogenase: HU724_023375.
(22) trans-Hex-2-enoyl-CoA <=> (S)-Hydroxyhexanoyl-CoA. (S)-Hydroxyhexanoyl-CoA <=> trans-Hex-2-enoyl-CoA + H2O (R04749, EC 4.2.1.17). Catalysed by enoyl-CoA hydratase: HU724_014865; 3-hydroxyacyl-CoA dehydrogenase / enoyl-CoA hydratase / 3-hydroxybutyryl-CoA epimerase: HU724_009420; 3-hydroxyacyl-CoA dehydrogenase / enoyl-CoA hydratase / 3-hydroxybutyryl-CoA epimerase / enoyl-CoA isomerase: fadB.
(23) (S)-Hydroxyhexanoyl-CoA <=> 3-Oxohexanoyl-CoA. (S)-Hydroxyhexanoyl-CoA + NAD+ <=> 3-Oxohexanoyl-CoA + NADH + H+ (R04748, EC 1.1.1.35). Catalysed by 3-hydroxyacyl-CoA dehydrogenase / enoyl-CoA hydratase / 3-hydroxybutyryl-CoA epimerase: HU724_009420; 3-hydroxyacyl-CoA dehydrogenase / enoyl-CoA hydratase / 3-hydroxybutyryl-CoA epimerase / enoyl-CoA isomerase: fadB.
(24) 3-Oxohexanoyl-CoA <=> Butanoyl-CoA + Acetyl-CoA. Acetyl-CoA + Butanoyl-CoA <=> CoA + 3-Oxohexanoyl-CoA (R01177, EC 2.3.1.16, 2.3.1.9). Catalysed by acetyl-CoA C-acetyltransferase: HU724_004205, HU724_009415, HU724_011305, HU724_014855; acetyl-CoA acyltransferase: fadA, HU724_020485.
(25) Butanoyl-CoA <=> Crotonoyl-CoA. Butanoyl-CoA + FAD <=> FADH2 + Crotonoyl-CoA (R01175, EC 1.3.8.1, 1.3.8.7). Catalysed by butyryl-CoA dehydrogenase: HU724_014860; acyl-CoA dehydrogenase: HU724_009805, HU724_018255.
(26) Crotonoyl-CoA <=> (S)-3-Hydroxybutanoyl-CoA. (S)-3-Hydroxybutanoyl-CoA <=> Crotonoyl-CoA + H2O (R03026, EC 4.2.1.17). Catalysed by enoyl-CoA hydratase: HU724_014865; 3-hydroxyacyl-CoA dehydrogenase / enoyl-CoA hydratase / 3-hydroxybutyryl-CoA epimerase: HU724_009420; 3-hydroxyacyl-CoA dehydrogenase / enoyl-CoA hydratase / 3-hydroxybutyryl-CoA epimerase / enoyl-CoA isomerase: fadB.
(27) (S)-3-Hydroxybutanoyl-CoA <=> Acetoacetyl-CoA. (S)-3-Hydroxybutanoyl-CoA + NAD+ <=> Acetoacetyl-CoA + NADH + H+ (R01975, EC 1.1.1.35). Catalysed by 3-hydroxyacyl-CoA dehydrogenase / enoyl-CoA hydratase / 3-hydroxybutyryl-CoA epimerase: HU724_009420; 3-hydroxyacyl-CoA dehydrogenase / enoyl-CoA hydratase / 3-hydroxybutyryl-CoA epimerase / enoyl-CoA isomerase: fadB.
(28) Acetoacetyl-CoA <=> Acetyl-CoA. 2 Acetyl-CoA <=> CoA + Acetoacetyl-CoA (R00238, EC 2.3.1.16, 2.3.1.9). Catalysed by acetyl-CoA C-acetyltransferase: HU724_004205, HU724_009415, HU724_011305, HU724_014855; acetyl-CoA acyltransferase: fadA, HU724_020485.

Citrate cycle (TCA cycle, Krebs cycle) (module M00009, complete in this genome):
(1) Acetyl-CoA + Oxaloacetate <=> Citrate. Citrate + CoA <=> Acetyl-CoA + H2O + Oxaloacetate (R00351, EC 2.3.3.1, 2.3.3.5). Catalysed by citrate synthase: gltA (HU724_008730); 2-methylcitrate synthase: prpC (HU724_009575).
(2) Citrate <=> Isocitrate. Citrate <=> cis-Aconitate + H2O (R01325, EC 4.2.1.3). Catalysed by aconitate hydratase 2 / 2-methylisocitrate dehydratase: acnB (HU724_017110); aconitate hydratase A / 2-methylisocitrate dehydratase: acnA (HU724_019570). Then: Isocitrate <=> cis-Aconitate + H2O (R01900, EC 4.2.1.3). Catalysed by aconitate hydratase 2 / 2-methylisocitrate dehydratase: acnB; aconitate hydratase A / 2-methylisocitrate dehydratase: acnA. Alternatively: Citrate <=> Isocitrate (R01324, EC 4.2.1.3). Catalysed by aconitate hydratase 2 / 2-methylisocitrate dehydratase: acnB; aconitate hydratase A / 2-methylisocitrate dehydratase: acnA.
(3) Isocitrate <=> 2-Oxoglutarate. Isocitrate + NADP+ <=> Oxalosuccinate + NADPH + H+ (R01899, EC 1.1.1.42). Catalysed by isocitrate dehydrogenase: icd (HU724_018000), HU724_018005. Then: Oxalosuccinate <=> 2-Oxoglutarate + CO2 (R00268, EC 1.1.1.42). Catalysed by isocitrate dehydrogenase: icd, HU724_018005. Alternatively: Isocitrate + NADP+ <=> 2-Oxoglutarate + CO2 + NADPH + H+ (R00267, EC 1.1.1.42). Catalysed by isocitrate dehydrogenase: icd, HU724_018005.
(4) 2-Oxoglutarate + Enzyme N6-(lipoyl)lysine => [Dihydrolipoyllysine-residue succinyltransferase] S-succinyldihydrolipoyllysine. 2-Oxoglutarate + Thiamin diphosphate <=> 3-Carboxy-1-hydroxypropyl-ThPP + CO2 (R00621, EC 1.2.4.2). Catalysed by 2-oxoglutarate dehydrogenase E1 component: HU724_008755. Then: 3-Carboxy-1-hydroxypropyl-ThPP + Enzyme N6-(lipoyl)lysine <=> [Dihydrolipoyllysine-residue succinyltransferase] S-succinyldihydrolipoyllysine + Thiamin diphosphate (R03316, EC 1.2.4.2). Catalysed by 2-oxoglutarate dehydrogenase E1 component: HU724_008755. Alternatively: 2-Oxoglutarate + Enzyme N6-(lipoyl)lysine <=> [Dihydrolipoyllysine-residue succinyltransferase] S-succinyldihydrolipoyllysine + CO2 (R01700, EC 1.2.4.2). Catalysed by 2-oxoglutarate dehydrogenase E1 component: HU724_008755.
(5) [Dihydrolipoyllysine-residue succinyltransferase] S-succinyldihydrolipoyllysine => Succinyl-CoA + Enzyme N6-(dihydrolipoyl)lysine. Succinyl-CoA + Enzyme N6-(dihydrolipoyl)lysine <=> CoA + [Dihydrolipoyllysine-residue succinyltransferase] S-succinyldihydrolipoyllysine (R02570, EC 2.3.1.61). Catalysed by 2-oxoglutarate dehydrogenase E2 component (dihydrolipoamide succinyltransferase): odhB (HU724_008760).
(6) Enzyme N6-(dihydrolipoyl)lysine <=> Enzyme N6-(lipoyl)lysine. Enzyme N6-(dihydrolipoyl)lysine + NAD+ <=> Enzyme N6-(lipoyl)lysine + NADH + H+ (R07618, EC 1.8.1.4). Catalysed by dihydrolipoyl dehydrogenase: lpdA (HU724_000805), lpdA (HU724_008765), lpdA (HU724_017570).
(7) Succinyl-CoA <=> Succinate. ATP + Succinate + CoA <=> ADP + Orthophosphate + Succinyl-CoA (R00405, EC 6.2.1.5). Catalysed by succinyl-CoA synthetase alpha subunit: sucD (HU724_008775); succinyl-CoA synthetase beta subunit: sucC (HU724_008770). Alternatively: Succinyl-CoA + Acetate <=> Acetyl-CoA + Succinate (R10343, EC 2.8.3.18). Catalysed by succinyl-CoA:acetate CoA-transferase: HU724_001550.
(8) Succinate <=> Fumarate. Quinone + Succinate <=> Hydroquinone + Fumarate (R02164, EC 1.3.5.1). Catalysed by succinate dehydrogenase flavoprotein subunit: sdhA (HU724_008745); succinate dehydrogenase iron-sulfur subunit: HU724_008750; succinate dehydrogenase cytochrome b subunit: sdhC (HU724_008735); succinate dehydrogenase membrane anchor subunit: sdhD (HU724_008740).
(9) Fumarate <=> (S)-Malate. (S)-Malate <=> Fumarate + H2O (R01082, EC 4.2.1.2). Catalysed by fumarate hydratase, class I: HU724_022245; fumarate hydratase, class II: HU724_005150, HU724_020470.
(10) (S)-Malate <=> Oxaloacetate. (S)-Malate + Quinone <=> Oxaloacetate + Hydroquinone (R00361, EC 1.1.5.4). Catalysed by malate dehydrogenase (quinone): mqo (HU724_011350), mqo (HU724_017275), mqo (HU724_023545).

Tetrahydrofolate biosynthesis, GTP => THF (module M00126, complete in this genome):
(1) GTP <=> Formamidopyrimidine nucleoside triphosphate. GTP + H2O <=> Formamidopyrimidine nucleoside triphosphate (R00428, EC 3.5.4.16). Catalysed by GTP cyclohydrolase IA: folE (HU724_009295), folE (HU724_015135); GTP cyclohydrolase IB: HU724_000750.
(2) Formamidopyrimidine nucleoside triphosphate <=> 2,5-Diaminopyrimidine nucleoside triphosphate. Formamidopyrimidine nucleoside triphosphate + H2O <=> 2,5-Diaminopyrimidine nucleoside triphosphate + Formate (R05046, EC 3.5.4.16). Catalysed by GTP cyclohydrolase IA: folE; GTP cyclohydrolase IB: HU724_000750.
(3) 2,5-Diaminopyrimidine nucleoside triphosphate <=> 2,5-Diamino-6-(5'-triphosphoryl-3',4'-trihydroxy-2'-oxopentyl)-amino-4-oxopyrimidine (R05048, EC 3.5.4.16). Catalysed by GTP cyclohydrolase IA: folE; GTP cyclohydrolase IB: HU724_000750.
(4) 2,5-Diamino-6-(5'-triphosphoryl-3',4'-trihydroxy-2'-oxopentyl)-amino-4-oxopyrimidine <=> 7,8-Dihydroneopterin 3'-triphosphate. 7,8-Dihydroneopterin 3'-triphosphate + H2O <=> 2,5-Diamino-6-(5'-triphosphoryl-3',4'-trihydroxy-2'-oxopentyl)-amino-4-oxopyrimidine (R04639, EC 3.5.4.16). Catalysed by GTP cyclohydrolase IA: folE; GTP cyclohydrolase IB: HU724_000750.
(5) 7,8-Dihydroneopterin 3'-triphosphate <=> Dihydroneopterin phosphate. Reaction R04638.
(6) Dihydroneopterin phosphate <=> 7,8-Dihydroneopterin. Reaction R04621.
* Alternative to steps 5-6: 7,8-Dihydroneopterin 3'-triphosphate <=> 7,8-Dihydroneopterin. 7,8-Dihydroneopterin 3'-triphosphate + 3 H2O <=> 7,8-Dihydroneopterin + 3 Orthophosphate (R04620, EC 3.1.3.1). Catalysed by alkaline phosphatase D: HU724_003205, HU724_004890.
(7) 7,8-Dihydroneopterin <=> 6-(Hydroxymethyl)-7,8-dihydropterin. 7,8-Dihydroneopterin <=> Glycolaldehyde + 6-(Hydroxymethyl)-7,8-dihydropterin (R03504, EC 4.1.2.25). Catalysed by 7,8-dihydroneopterin aldolase/epimerase/oxygenase: folB (HU724_025705).
(8) 6-(Hydroxymethyl)-7,8-dihydropterin <=> 6-Hydroxymethyl-7,8-dihydropterin diphosphate. ATP + 6-(Hydroxymethyl)-7,8-dihydropterin <=> AMP + 6-Hydroxymethyl-7,8-dihydropterin diphosphate (R03503, EC 2.7.6.3). Catalysed by 2-amino-4-hydroxy-6-hydroxymethyldihydropteridine diphosphokinase: folK (HU724_024015), folK (HU724_025700).
(9) From the product of step 7: 6-(Hydroxymethyl)-7,8-dihydropterin <=> Dihydropteroate. 6-(Hydroxymethyl)-7,8-dihydropterin + 4-Aminobenzoate <=> Dihydropteroate + H2O (R03066, EC 2.5.1.15). Catalysed by dihydropteroate synthase: folP (HU724_004755).
(10) From the product of step 8: 6-Hydroxymethyl-7,8-dihydropterin diphosphate <=> Dihydropteroate. 6-Hydroxymethyl-7,8-dihydropterin diphosphate + 4-Aminobenzoate <=> Diphosphate + Dihydropteroate (R03067, EC 2.5.1.15). Catalysed by dihydropteroate synthase: folP.
(11) Dihydropteroate <=> Dihydrofolate. ATP + Dihydropteroate + L-Glutamate <=> ADP + Orthophosphate + Dihydrofolate (R02237, EC 6.3.2.12, 6.3.2.17). Catalysed by dihydrofolate synthase / folylpolyglutamate synthase: folC (HU724_010265).
(12) Dihydrofolate <=> Tetrahydrofolate. Tetrahydrofolate + NAD+ <=> Dihydrofolate + NADH + H+ (R00936, EC 1.5.1.3). Catalysed by dihydrofolate reductase: HU724_026740; dihydromonapterin reductase / dihydrofolate reductase: folM (HU724_005360). Alternatively: Tetrahydrofolate + NADP+ <=> Dihydrofolate + NADPH + H+ (R00939, EC 1.5.1.3). Catalysed by dihydrofolate reductase: HU724_026740; dihydromonapterin reductase / dihydrofolate reductase: folM.

De novo purine biosynthesis, PRPP + glutamine => IMP (module M00048, complete in this genome):
(1) 5-Phospho-alpha-D-ribose 1-diphosphate + L-Glutamine <=> 5-Phosphoribosylamine. 5-Phosphoribosylamine + Diphosphate + L-Glutamate <=> L-Glutamine + 5-Phospho-alpha-D-ribose 1-diphosphate + H2O (R01072, EC 2.4.2.14). Catalysed by amidophosphoribosyltransferase: purF (HU724_010280).
(2) 5-Phosphoribosylamine <=> 5'-Phosphoribosylglycinamide. ATP + 5-Phosphoribosylamine + Glycine <=> ADP + Orthophosphate + 5'-Phosphoribosylglycinamide (R04144, EC 6.3.4.13). Catalysed by phosphoribosylamine---glycine ligase: purD (HU724_003975).
(3) 5'-Phosphoribosylglycinamide <=> 5'-Phosphoribosyl-N-formylglycinamide. 10-Formyltetrahydrofolate + 5'-Phosphoribosylglycinamide <=> Tetrahydrofolate + 5'-Phosphoribosyl-N-formylglycinamide (R04325, EC 2.1.2.2). Catalysed by phosphoribosylglycinamide formyltransferase 1: purN (HU724_008845). Alternatively: Formate + ATP + 5'-Phosphoribosylglycinamide <=> ADP + Orthophosphate + 5'-Phosphoribosyl-N-formylglycinamide (R06974, EC 6.3.1.21). Catalysed by phosphoribosylglycinamide formyltransferase 2: purT (HU724_005960).
(4) 5'-Phosphoribosyl-N-formylglycinamide <=> 2-(Formamido)-N1-(5'-phosphoribosyl)acetamidine. ATP + 5'-Phosphoribosyl-N-formylglycinamide + L-Glutamine + H2O <=> ADP + Orthophosphate + 2-(Formamido)-N1-(5'-phosphoribosyl)acetamidine + L-Glutamate (R04463, EC 6.3.5.3). Catalysed by phosphoribosylformylglycinamidine synthase: purL (HU724_005885).
(5) 2-(Formamido)-N1-(5'-phosphoribosyl)acetamidine <=> Aminoimidazole ribotide. ATP + 2-(Formamido)-N1-(5'-phosphoribosyl)acetamidine <=> ADP + Orthophosphate + Aminoimidazole ribotide (R04208, EC 6.3.3.1). Catalysed by phosphoribosylformylglycinamidine cyclo-ligase: purM (HU724_008850).
(6) Aminoimidazole ribotide <=> 5-Carboxyamino-1-(5-phospho-D-ribosyl)imidazole. ATP + Aminoimidazole ribotide + HCO3- <=> ADP + Orthophosphate + 5-Carboxyamino-1-(5-phospho-D-ribosyl)imidazole (R07404, EC 6.3.4.18). Catalysed by 5-(carboxyamino)imidazole ribonucleotide synthase: HU724_000560.
(7) 5-Carboxyamino-1-(5-phospho-D-ribosyl)imidazole <=> 1-(5-Phospho-D-ribosyl)-5-amino-4-imidazolecarboxylate (R07405, EC 5.4.99.18). Catalysed by 5-(carboxyamino)imidazole ribonucleotide mutase: purE (HU724_000565).
(8) 1-(5-Phospho-D-ribosyl)-5-amino-4-imidazolecarboxylate <=> 1-(5'-Phosphoribosyl)-5-amino-4-(N-succinocarboxamide)-imidazole. ATP + 1-(5-Phospho-D-ribosyl)-5-amino-4-imidazolecarboxylate + L-Aspartate <=> ADP + Orthophosphate + 1-(5'-Phosphoribosyl)-5-amino-4-(N-succinocarboxamide)-imidazole (R04591, EC 6.3.2.6). Catalysed by phosphoribosylaminoimidazole-succinocarboxamide synthase: HU724_007570.
(9) 1-(5'-Phosphoribosyl)-5-amino-4-(N-succinocarboxamide)-imidazole <=> 1-(5'-Phosphoribosyl)-5-amino-4-imidazolecarboxamide. 1-(5'-Phosphoribosyl)-5-amino-4-(N-succinocarboxamide)-imidazole <=> Fumarate + 1-(5'-Phosphoribosyl)-5-amino-4-imidazolecarboxamide (R04559, EC 4.3.2.2). Catalysed by adenylosuccinate lyase: purB (HU724_018025).
(10) 1-(5'-Phosphoribosyl)-5-amino-4-imidazolecarboxamide <=> 1-(5'-Phosphoribosyl)-5-formamido-4-imidazolecarboxamide. 10-Formyltetrahydrofolate + 1-(5'-Phosphoribosyl)-5-amino-4-imidazolecarboxamide <=> Tetrahydrofolate + 1-(5'-Phosphoribosyl)-5-formamido-4-imidazolecarboxamide (R04560, EC 2.1.2.3). Catalysed by phosphoribosylaminoimidazolecarboxamide formyltransferase / IMP cyclohydrolase: purH (HU724_003980).
(11) 1-(5'-Phosphoribosyl)-5-formamido-4-imidazolecarboxamide <=> IMP. IMP + H2O <=> 1-(5'-Phosphoribosyl)-5-formamido-4-imidazolecarboxamide (R01127, EC 3.5.4.10). Catalysed by phosphoribosylaminoimidazolecarboxamide formyltransferase / IMP cyclohydrolase: purH.

Pentose phosphate pathway (Pentose phosphate cycle) (module M00004, complete in this genome):
(1) beta-D-Glucose 6-phosphate <=> D-Glucono-1,5-lactone 6-phosphate. beta-D-Glucose 6-phosphate + NADP+ <=> D-Glucono-1,5-lactone 6-phosphate + NADPH + H+ (R02736, EC 1.1.1.363, 1.1.1.49). Catalysed by glucose-6-phosphate 1-dehydrogenase: zwf (HU724_014620), zwf (HU724_021765). Alternatively: beta-D-Glucose 6-phosphate + NAD+ <=> D-Glucono-1,5-lactone 6-phosphate + NADH + H+ (R10907, EC 1.1.1.363). Catalysed by glucose-6-phosphate 1-dehydrogenase: zwf.
(2) D-Glucono-1,5-lactone 6-phosphate <=> 6-Phospho-D-gluconate. D-Glucono-1,5-lactone 6-phosphate + H2O <=> 6-Phospho-D-gluconate (R02035, EC 3.1.1.31). Catalysed by 6-phosphogluconolactonase: pgl (HU724_021760); 6-phosphogluconolactonase: HU724_015165, HU724_016460.
(3) 6-Phospho-D-gluconate <=> D-Ribulose 5-phosphate. 6-Phospho-D-gluconate + NADP+ <=> D-Ribulose 5-phosphate + CO2 + NADPH + H+ (R01528, EC 1.1.1.44). Catalysed by 6-phosphogluconate dehydrogenase: gnd (HU724_014615). Alternatively: 6-Phospho-D-gluconate + NAD+ <=> D-Ribulose 5-phosphate + CO2 + NADH + H+ (R10221, EC 1.1.1.343). Catalysed by 6-phosphogluconate dehydrogenase: gnd.
(4) D-Ribulose 5-phosphate <=> D-Xylulose 5-phosphate (R01529, EC 5.1.3.1). Catalysed by ribulose-phosphate 3-epimerase: rpe (HU724_025585).
(5) From the product of step 3: D-Ribulose 5-phosphate <=> D-Ribose 5-phosphate. D-Ribose 5-phosphate <=> D-Ribulose 5-phosphate (R01056, EC 5.3.1.6). Catalysed by ribose 5-phosphate isomerase A: rpiA (HU724_026840).
(6) D-Ribose 5-phosphate + D-Xylulose 5-phosphate <=> Sedoheptulose 7-phosphate + D-Glyceraldehyde 3-phosphate. Sedoheptulose 7-phosphate + D-Glyceraldehyde 3-phosphate <=> D-Ribose 5-phosphate + D-Xylulose 5-phosphate (R01641, EC 2.2.1.1). Catalysed by transketolase: HU724_012490, HU724_012495, tkt (HU724_026280).
(7) Sedoheptulose 7-phosphate + D-Glyceraldehyde 3-phosphate <=> D-Erythrose 4-phosphate + D-Fructose 6-phosphate (R08575, EC 2.2.1.2). Catalysed by transaldolase: tal (HU724_019350).
